Generated by homology with MetaCyc database (JunGeng/Microbiota-D3): L-selenocysteine biosynthesis I (bacteria)
Organism: Collinsella aerofaciens ATCC 25986
3 reactions and 3 genes.

- ATP + selenide + H2O -> AMP + phosphate + selenophosphate in the system. selenide, water dikinase;selenophosphate synthetase (EC 2.7.9.3), encoded by selD.
- L-seryl-SEC-tRNAs + selenophosphate -> Charged-SEC-tRNAs + phosphate in the system. selenocysteine synthase (EC 2.9.1.1), encoded by WP_040358513.1.
- ATP + L-serine + ALA-tRNAs -> AMP + L-seryl-SEC-tRNAs + diphosphate in the system. seryl-tRNAsec synthetase;L-serine:tRNASec ligase (AMP-forming) (EC 6.1.1.11), encoded by serS.